One subsystem of SRR9206445.asm1 (Gibbons-Lab/2021_microbiome_course_data), a genome-scale metabolic model of an organism or community that the file does not name: 3 reactions and 2 genes.
The model file names no subsystems; reactions are grouped by the subsystem or pathway that their identifiers have in BiGG, VMH, KEGG or MetaCyc, so a group may be only a fragment of its pathway.

reaction | equation | compartment | EC | gene rule | PMID
Amidase | Acetamide + H2O -> Acetate + Ammonium | cytosol | 3.5.1.4 | k141_17_47 | -
Choline dehydrogenase | Choline + NAD+ -> Betaine aldehyde + H+ + NADH | cytosol | 1.1.1.1 | k141_47_28 | -
NH4OH dissociation | H+ + Ammonium hydroxide <-> H2O + Ammonium | cytosol | - | - | -

Subsystem: Other Amino Acid Metabolism